One subsystem of recon3d_qflux_pre190612 (kemplab/FBA-pipeline), a genome-scale metabolic model of Homo sapiens: 208 reactions and 36 genes.

reaction | equation | compartment | EC | gene rule | PMID
5-Glutamyl-10Fthf Transport, Lysosomal | 10-Formyltetrahydrofolate-[Glu](5) [cytosol] => 10-Formyltetrahydrofolate-[Glu](5) [lysosome] | several | - | - | -
6-Glutamyl-10Fthf Transport, Lysosomal | 10-Formyltetrahydrofolate-[Glu](6) [cytosol] => 10-Formyltetrahydrofolate-[Glu](6) [lysosome] | several | - | - | -
7-Glutamyl-10Fthf Transport, Lysosomal | 10-Formyltetrahydrofolate-[Glu](7) [cytosol] => 10-Formyltetrahydrofolate-[Glu](7) [lysosome] | several | - | - | -
10-Formyltetrahydrofolate Lysosomal Transport via Diffusion | 10-Formyltetrahydrofolate [cytosol] <=> 10-Formyltetrahydrofolate [lysosome] | several | - | - | -
5-Glutamyl-Dhf Transport, Lysosomal | Pentaglutamyl Folate (Dhf) [cytosol] => Pentaglutamyl Folate (Dhf) [lysosome] | several | - | - | -
5-Glutamyl-Thf Transport, Lysosomal | Pentaglutamyl Folate (Thf) [cytosol] => Pentaglutamyl Folate (Thf) [lysosome] | several | - | - | -
6-Glutamyl-Dhf Transport, Lysosomal | Hexaglutamyl Folate (Dhf) [cytosol] => Hexaglutamyl Folate (Dhf) [lysosome] | several | - | - | -
6-Glutamyl-Thf Transport, Lysosomal | Hexaglutamyl Folate (Thf) [cytosol] => Hexaglutamyl Folate (Thf) [lysosome] | several | - | - | -
7-Glutamyl-Dhf Transport, Lysosomal | Heptaglutamyl Folate (Dhf) [cytosol] => Heptaglutamyl Folate (Dhf) [lysosome] | several | - | - | -
7-Glutamyl-Thf Transport, Lysosomal | Heptaglutamyl Folate (Thf) [cytosol] => Heptaglutamyl Folate (Thf) [lysosome] | several | - | - | -
4-Aminobutyrate Reversible Transport in via Proton Symport, Lysosomal | Proton [lysosome] + 4-Aminobutanoate [lysosome] <=> Proton [cytosol] + 4-Aminobutanoate [cytosol] | several | - | SLC36A1 | -
Acgagbside Hs Intracellular Transport | Alpha-GalNac-Globoside [cytosol] <=> Alpha-GalNac-Globoside [lysosome] | several | - | - | -
N-Acetyl-Galactosamine Lysosomal Efflux | N-Acetyl-D-Galactosamine [lysosome] => N-Acetyl-D-Galactosamine [cytosol] | several | - | - | -
N-Acetyl-Glucosamine Lysosomal Efflux | N-Acetyl-D-Glucosamine [lysosome] => N-Acetyl-D-Glucosamine [cytosol] | several | - | - | -
Acgbgbside Hs Intracellular Transport | Beta-GalNac-Globoside [cytosol] <=> Beta-GalNac-Globoside [lysosome] | several | - | - | -
N-Acetylneuraminate Transport into Lysososme | Proton [cytosol] + N-Acetylneuraminate [cytosol] <=> Proton [lysosome] + N-Acetylneuraminate [lysosome] | several | - | SLC17A5 | 2768261, 10581036, 2768266
Adenine Faciliated Transport from Lysosome | Adenine [lysosome] <=> Adenine [cytosol] | several | - | SLC29A3 | -
Adenosine Faciliated Transport from Lysosome | Adenosine [lysosome] <=> Adenosine [cytosol] | several | - | SLC29A3 | -
L-Alanine Reversible Transport via Proton Symport, Lysosomal | Proton [lysosome] + L-Alanine [lysosome] <=> Proton [cytosol] + L-Alanine [cytosol] | several | - | SLC36A1 | -
V-Type ATPase, H+ Transporting, Lysosomal | Water [cytosol] + Adenosine Triphosphate [cytosol] => Adenosine Diphosphate [cytosol] + Orthophosphate [cytosol] + Proton [lysosome] | several | 3.6.3.14 | (ATP6V1D) and (ATP6V1H) and (ATP6V1A) and (ATP6V0C) and (ATP6V0B) and (ATP6V0E1) and (ATP6V1F) and ((TCIRG1) and (ATP6V0D2) or (ATP6V0A2) and (ATP6V0D2) or (ATP6V0D2) and (ATP6V0A4) or (ATP6V0D2) and (ATP6V0A1) or (TCIRG1) and (ATP6V0D1) or (ATP6V0A2) and (ATP6V0D1) or (ATP6V0A4) and (ATP6V0D1) or (ATP6V0A1) and (ATP6V0D1)) and ((ATP6V1G3) and (ATP6V1C2) and (ATP6V1B1) and (ATP6V1E1) or (ATP6V1G3) and (ATP6V1C2) and (ATP6V1B2) and (ATP6V1E1) or (ATP6V1G3) and (ATP6V1B1) and (ATP6V1C1) and (ATP6V1E1) or (ATP6V1G3) and (ATP6V1B2) and (ATP6V1C1) and (ATP6V1E1) or (ATP6V1G3) and (ATP6V1C2) and (ATP6V1B1) and (ATP6V1E2) or (ATP6V1G3) and (ATP6V1C2) and (ATP6V1B2) and (ATP6V1E2) or (ATP6V1C2) and (ATP6V1B1) and (ATP6V1E1) and (ATP6V1G2) or (ATP6V1C2) and (ATP6V1B2) and (ATP6V1E1) and (ATP6V1G2) or (ATP6V1G3) and (ATP6V1B1) and (ATP6V1C1) and (ATP6V1E2) or (ATP6V1G3) and (ATP6V1B2) and (ATP6V1C1) and (ATP6V1E2) or (ATP6V1B1) and (ATP6V1C1) and (ATP6V1E1) and (ATP6V1G2) or (ATP6V1B2) and (ATP6V1C1) and (ATP6V1E1) and (ATP6V1G2) or (ATP6V1C2) and (ATP6V1B1) and (ATP6V1G2) and (ATP6V1E2) or (ATP6V1C2) and (ATP6V1B2) and (ATP6V1G2) and (ATP6V1E2) or (ATP6V1C2) and (ATP6V1B1) and (ATP6V1E1) and (ATP6V1G1) or (ATP6V1C2) and (ATP6V1B2) and (ATP6V1E1) and (ATP6V1G1) or (ATP6V1B1) and (ATP6V1C1) and (ATP6V1G2) and (ATP6V1E2) or (ATP6V1B2) and (ATP6V1C1) and (ATP6V1G2) and (ATP6V1E2) or (ATP6V1B1) and (ATP6V1C1) and (ATP6V1E1) and (ATP6V1G1) or (ATP6V1B2) and (ATP6V1C1) and (ATP6V1E1) and (ATP6V1G1) or (ATP6V1C2) and (ATP6V1B1) and (ATP6V1E2) and (ATP6V1G1) or (ATP6V1C2) and (ATP6V1B2) and (ATP6V1E2) and (ATP6V1G1) or (ATP6V1B1) and (ATP6V1C1) and (ATP6V1E2) and (ATP6V1G1) or (ATP6V1B2) and (ATP6V1C1) and (ATP6V1E2) and (ATP6V1G1)) | -
Choline Phosphate Intracellular Transport | Choline Phosphate [cytosol] <=> Choline Phosphate [lysosome] | several | - | - | -
Transport of Coenzyme A (Diffusion), Lysosomal | Coenzyme A [cytosol] <=> Coenzyme A [lysosome] | several | - | - | -
Chondroitin Sulfate A Transport, Extracellular to Lysosome | Chondroitin Sulfate A (GalNac4S-Glca) Proteoglycan [extracellular space] => Chondroitin Sulfate A (GalNac4S-Glca) Proteoglycan [lysosome] | several | - | - | -
Chondroitin Sulfate B Transport, Extracellular to Lysosome | Chondroitin Sulfate B / Dermatan Sulfate (Idoa2S-GalNac4S) Proteoglycan [extracellular space] => Chondroitin Sulfate B / Dermatan Sulfate (Idoa2S-GalNac4S) Proteoglycan [lysosome] | several | - | - | -
Chondroitin Sulfate C Transport, Extracellular to Lysosome | Chondroitin Sulfate C (GalNac6S-Glca) Proteoglycan [extracellular space] => Chondroitin Sulfate C (GalNac6S-Glca) Proteoglycan [lysosome] | several | - | - | -
Chondroitin Sulfate D Transport, Extracellular to Lysosome | Chondroitin Sulfate D (GlcNac6S-Glca2S) Proteoglycan [extracellular space] => Chondroitin Sulfate D (GlcNac6S-Glca2S) Proteoglycan [lysosome] | several | - | - | -
Chondroitin Sulfate E Transport, Extracellular to Lysosome | Chondroitin Sulfate E (GalNac4,6Dis-Glca) Proteoglycan [extracellular space] => Chondroitin Sulfate E (GalNac4,6Dis-Glca) Proteoglycan [lysosome] | several | - | - | -
Cytidine Faciliated Transport from Lysosome | Cytidine [lysosome] <=> Cytidine [cytosol] | several | - | SLC29A3 | -
D-Alanine Transport via Proton Symport, Lysosomal | Proton [lysosome] + D-Alanine [lysosome] <=> Proton [cytosol] + D-Alanine [cytosol] | several | - | SLC36A1 | -
Dihydrofolate Reversible Lysosomal Transport | 7,8-Dihydrofolate [cytosol] <=> 7,8-Dihydrofolate [lysosome] | several | - | - | -
Digalside Hs Intracellular Transport | Digalactosylceramide [cytosol] <=> Digalactosylceramide [lysosome] | several | - | - | -
Transport of Dephospho Coenzyme A   via Diffusion, Lysosomal | Dephospho Coenzyme A [lysosome] <=> Dephospho Coenzyme A [cytosol] | several | - | - | -
Formaldehyde Transport via Diffusion, Lysosomal | Formaldehyde [lysosome] <=> Formaldehyde [cytosol] | several | - | - | -
L-Fucose Efflux from Lysosome | L-Fucose [lysosome] => L-Fucose [cytosol] | several | - | - | -
Transport of Galactosyl Glucosyl Ceramide | Galactosyl Glucosyl Ceramide [cytosol] <=> Galactosyl Glucosyl Ceramide [lysosome] | several | - | - | -
Galactocerebroside Intracellular Transport | D-Galactosyl-N-Acylsphingosine [cytosol] <=> D-Galactosyl-N-Acylsphingosine [lysosome] | several | - | - | -
Galactose Efflux from Lysosome | D-Galactose [lysosome] => D-Galactose [cytosol] | several | - | - | -
Globoside Intracellular Transport | Globoside [cytosol] <=> Globoside [lysosome] | several | - | - | -
Glucose Efflux from Lysosome | D-Glucose [lysosome] => D-Glucose [cytosol] | several | - | - | -
Transport of Glucuronate  into Lysososme | Proton [cytosol] + D-Glucuronate [cytosol] <=> Proton [lysosome] + D-Glucuronate [lysosome] | several | - | SLC17A5 | 2768261, 10581036, 2768266
Glutamate Transport, Lysosomal | L-Glutamate [lysosome] => L-Glutamate [cytosol] | several | - | - | -
Transport of Glycine   via Proton Symport, Reversible, Lysosomal | Proton [lysosome] + Glycine [lysosome] <=> Proton [cytosol] + Glycine [cytosol] | several | - | SLC36A1 | -
Guanosine Faciliated Transport from Lysosome | Guanosine [lysosome] <=> Guanosine [cytosol] | several | - | SLC29A3 | -
Hydrogen Peroxide Lysosomal Transport via Diffusion | Hydrogen Peroxide [cytosol] <=> Hydrogen Peroxide [lysosome] | several | - | - | -
H2O Transport, Lysosomal | Water [cytosol] <=> Water [lysosome] | several | - | - | -
Hyaluronan Transport, Extracellular to Lysosome | Hyaluronan [extracellular space] => Hyaluronan [lysosome] | several | 3.2.1.35 | - | -
Heparan Sulfate Transport, Extracellular to Lysosome | Heparan Sulfate Proteoglycan [extracellular space] => Heparan Sulfate Proteoglycan [lysosome] | several | - | - | -
Hypoxanthine Faciliated Transport from Lysosome | Hypoxanthine [lysosome] <=> Hypoxanthine [cytosol] | several | - | SLC29A3 | -
Transport of Iduronate, Lysososmal | Proton [cytosol] + L-Iduronate [cytosol] <=> Proton [lysosome] + L-Iduronate [lysosome] | several | - | SLC17A5 | 2768261, 10581036, 2768266
Transport of Inosine, Faciliated, Lysosomal | Inosine [lysosome] <=> Inosine [cytosol] | several | - | SLC29A3 | -
Keratan Sulfate Ii (Core 2) Transport, Extracellular to Lysosome | Keratan Sulfate Ii (Core 2-Linked) [extracellular space] => Keratan Sulfate Ii (Core 2-Linked) [lysosome] | several | - | - | -
Keratan Sulfate Ii (Core 4) Transport, Extracellular to Lysosome | Keratan Sulfate Ii (Core 4-Linked) [extracellular space] => Keratan Sulfate Ii (Core 4-Linked) [lysosome] | several | - | - | -
Keratan Sulfate I Transport, Extracellular to Lysosome | Keratan Sulfate I [extracellular space] => Keratan Sulfate I [lysosome] | several | - | - | -
Lactose Transport from Cytosol to Lysosome (Via Autophagocytosis) | Lactose [cytosol] => Lactose [lysosome] | several | - | - | -
Mannose Efflux from Lysosome | D-Mannose [lysosome] => D-Mannose [cytosol] | several | - | - | -
Methanol Transporter, Lysosomal | Methanol [cytosol] <=> Methanol [lysosome] | several | - | - | -
N2M2Nmasn Transport, Extracellular to Lysosome | N-Acetyl-Beta-D-Glucosaminyl-1,2-Alpha-D-Mannosyl-1,3-(N-Acetyl-Beta-D-Glucosaminyl-1,2-Alpha-D-Mannosyl-1,6)-(N-Acetyl-Beta-D-Glucosaminyl-1,4)-Beta-D-Mannosyl-1,4-N-Acetyl-Beta-D-Glucosaminyl-R [extracellular space] => N-Acetyl-Beta-D-Glucosaminyl-1,2-Alpha-D-Mannosyl-1,3-(N-Acetyl-Beta-D-Glucosaminyl-1,2-Alpha-D-Mannosyl-1,6)-(N-Acetyl-Beta-D-Glucosaminyl-1,4)-Beta-D-Mannosyl-1,4-N-Acetyl-Beta-D-Glucosaminyl-R [lysosome] | several | - | - | -
D-Proline Reversible Transport via Proton Symport, Lysosomal | Proton [lysosome] + D-Proline [lysosome] <=> Proton [cytosol] + D-Proline [cytosol] | several | - | SLC36A1 | -
Transport of L-Proline   via Proton Symport, Reversible, Lysosomal | Proton [lysosome] + L-Proline [lysosome] <=> Proton [cytosol] + L-Proline [cytosol] | several | - | SLC36A1 | -
Fatty Acid Intracellular Transport | R Total [cytosol] <=> R Total [lysosome] | several | - | - | -
Transport of Pa6, Lysosomal | Pa6 [extracellular space] => Pa6 [lysosome] | several | - | - | -
Transport of De-Fuc Form of Pa6, Lysosomal | De-Fuc Form Of Pa6 [extracellular space] => De-Fuc Form Of Pa6 [lysosome] | several | - | - | -
Transport of Sulfatide Galactocerebroside | Sulfatide Galactocerebroside [cytosol] <=> Sulfatide Galactocerebroside [lysosome] | several | - | - | -
Sulfate Transport, Lysosomal | Sulfate [lysosome] <=> Sulfate [cytosol] | several | - | - | -
Sphingosine Intracellular Transport | Sphingosine [cytosol] <=> Sphingosine [lysosome] | several | - | - | -
Sphingomyelin Intracellular Transport | Sphingomyelin [cytosol] <=> Sphingomyelin [lysosome] | several | - | - | -
HMR 5249 | Sphingomyelin [lysosome] => Sphingomyelin [endoplasmic reticulum] | several | - | - | -
5, 6, 7, 8-Tetrahydrofolate Transport, Diffusion, Lysosomal | 5,6,7,8-Tetrahydrofolate [cytosol] <=> 5,6,7,8-Tetrahydrofolate [lysosome] | several | - | - | -
Thymidine Faciliated Transport from Lysosome | Thymidine [lysosome] <=> Thymidine [cytosol] | several | - | SLC29A3 | -
UDPacgal Intracellular Transport | Uridine-5'-Diphosphate-N-Acetyl-D-Galactosamine [cytosol] <=> Uridine-5'-Diphosphate-N-Acetyl-D-Galactosamine [lysosome] | several | - | - | -
UDP Intracellular Transport | Uridine Diphosphate [cytosol] <=> Uridine Diphosphate [lysosome] | several | - | - | -
Uridine Faciliated Transport from Lysosome | Uridine [lysosome] <=> Uridine [cytosol] | several | - | SLC29A3 | -
Xylose Efflux from Lysosome | Aldehydo-D-Xylose [lysosome] => Aldehydo-D-Xylose [cytosol] | several | - | - | -
Vesicular Transport | L-Isoleucine [lysosome] => L-Isoleucine [cytosol] | several | - | - | -
Vesicular Transport | L-Threonine [lysosome] => L-Threonine [cytosol] | several | - | - | -
Transport Reaction | Arachidonate [lysosome] <=> Arachidonate [cytosol] | several | - | - | -
Transport Reaction | Hexadecanoate (N-C16:0) [lysosome] <=> Hexadecanoate (N-C16:0) [cytosol] | several | - | - | -
Solute Carrier Family 27 (Fatty Acid Transporter), Member 5 Tcdb:4.C.1.1.5 Tcdb:4.C.1.1.8 | Stearidonic Acid C18:4, N-3 [lysosome] <=> Stearidonic Acid C18:4, N-3 [cytosol] | several | - | SLC27A5 | -
Vesicular Transport | Linoleate [lysosome] => Linoleate [endoplasmic reticulum] | several | - | - | -
Vesicular Transport | Linoleate [lysosome] <=> Linoleate [cytosol] | several | - | - | -
Vesicular Transport | Cholesterol [lysosome] => Cholesterol [cytosol] | several | - | - | -
Major Facilitator (Mfs) Tcdb:2.A.18.6.7 | L-Arginine [lysosome] => L-Arginine [cytosol] | several | - | SLC38A4 | -
Vesicular Transport | L-Asparagine [lysosome] => L-Asparagine [cytosol] | several | - | - | -
Vesicular Transport | L-Aspartate [lysosome] => L-Aspartate [cytosol] | several | - | - | -
Vesicular Transport | L-Cysteine [lysosome] => L-Cysteine [cytosol] | several | - | - | -
Postulated Transport Reaction | L-Glutamine [lysosome] => L-Glutamine [cytosol] | several | - | - | -
Vesicular Transport | L-Histidine [lysosome] => L-Histidine [cytosol] | several | - | - | -
Vesicular Transport | L-Leucine [lysosome] => L-Leucine [cytosol] | several | - | - | -
Transport Reaction | L-Lysine [lysosome] => L-Lysine [cytosol] | several | - | - | -
Transport Reaction | L-Methionine [lysosome] => L-Methionine [cytosol] | several | - | - | -
Vesicular Transport | L-Phenylalanine [lysosome] => L-Phenylalanine [cytosol] | several | - | - | -
Postulated Transport Reaction | L-Serine [lysosome] => L-Serine [cytosol] | several | - | - | -
Vesicular Transport | L-Tryptophan [lysosome] => L-Tryptophan [cytosol] | several | - | - | -
Vesicular Transport | L-Tyrosine [lysosome] => L-Tyrosine [cytosol] | several | - | - | -
Transport Reaction | Apoa1 [extracellular space] => Apoa1 [lysosome] | several | - | - | -
Vesicular Transport | L-Valine [lysosome] => L-Valine [cytosol] | several | - | - | -
Facilitated Diffusion | Orthophosphate [lysosome] => Orthophosphate [cytosol] | several | - | - | -
Vesicular Transport | Gamma-Linolenate [cytosol] => Gamma-Linolenate [lysosome] | several | - | - | -
Vesicular Transport | Gamma-Linolenate [lysosome] => Gamma-Linolenate [endoplasmic reticulum] | several | - | - | -
Vesicular Transport | Octadecenoate (N-C18:1) [lysosome] => Octadecenoate (N-C18:1) [endoplasmic reticulum] | several | - | - | -
Vesicular Transport | Octadecenoate (N-C18:1) [lysosome] <=> Octadecenoate (N-C18:1) [cytosol] | several | - | - | -
Vesicular Transport | Hexadecenoate (N-C16:1) [cytosol] => Hexadecenoate (N-C16:1) [lysosome] | several | - | - | -
Vesicular Transport | Alpha-Linolenate [cytosol] => Alpha-Linolenate [lysosome] | several | - | - | -
Vesicular Transport | Alpha-Linolenate [lysosome] => Alpha-Linolenate [endoplasmic reticulum] | several | - | - | -
Vesicular Transport | Dihomo-Gamma-Linolenate [cytosol] => Dihomo-Gamma-Linolenate [lysosome] | several | - | - | -
Vesicular Transport | Dihomo-Gamma-Linolenate [lysosome] => Dihomo-Gamma-Linolenate [endoplasmic reticulum] | several | - | - | -
Transport of L-Carnosine by Hpt3 Or Hpt4 Peptide Transporter | Carnosine [lysosome] => Carnosine [cytosol] | several | - | (SLC15A4) or (SLC15A3) | 12905028
Transport of L-Histidine by Hpt3 Or Hpt4 Peptide Transporters | Proton [lysosome] + L-Histidine [lysosome] => Proton [cytosol] + L-Histidine [cytosol] | several | - | (SLC15A4) or (SLC15A3) | 12905028
Intracellular Transport of 1-Gamma-Linolenoyl-Cholesterol, Cholesterol-Ester (18:3, Delta 6, 9, 12) | 1-Gamma-Linolenoyl-Cholesterol, Cholesterol-Ester (18:3, Delta 6, 9, 12) [cytosol] <=> 1-Gamma-Linolenoyl-Cholesterol, Cholesterol-Ester (18:3, Delta 6, 9, 12) [lysosome] | several | - | - | -
Intracellular Transport of 1-Linoleoyl-Cholesterol, Cholesterol-Ester (18:2, Delta 9, 12) | 1-Linoleoyl-Cholesterol, Cholesterol-Ester (18:2, Delta 9, 12) [cytosol] <=> 1-Linoleoyl-Cholesterol, Cholesterol-Ester (18:2, Delta 9, 12) [lysosome] | several | - | - | -
Intracellular Transport of 1-Vaccenoyl-Cholesterol, Cholesterol-Ester (18:1, Delta 11) | 1-Vaccenoyl-Cholesterol, Cholesterol-Ester (18:1, Delta 11) [cytosol] <=> 1-Vaccenoyl-Cholesterol, Cholesterol-Ester (18:1, Delta 11) [lysosome] | several | - | - | -
Intracellular Transport of Vaccenic Acid | Vaccenic Acid [lysosome] <=> Vaccenic Acid [cytosol] | several | - | - | -
Intracellular Transport of 1-Timnodnoyl-Cholesterol, Cholesterol-Ester (20:5, Delta 5, 8, 11, 14, 17) | 1-Timnodnoyl-Cholesterol, Cholesterol-Ester (20:5, Delta 5,8,11,14,17) [cytosol] <=> 1-Timnodnoyl-Cholesterol, Cholesterol-Ester (20:5, Delta 5,8,11,14,17) [lysosome] | several | - | - | -
Intracellular Transport of Timnodonic Acid | Timnodonic Acid C20:5, N-3 [lysosome] <=> Timnodonic Acid C20:5, N-3 [cytosol] | several | - | - | -
Intracellular Transport of Cholesteryl Arachidonate, Cholesterol-Ester (20:4, Delta 5, 8, 11, 14) | Cholesteryl Arachidonate, Cholesterol-Ester (20:4, Delta 5,8,11,14) [cytosol] <=> Cholesteryl Arachidonate, Cholesterol-Ester (20:4, Delta 5,8,11,14) [lysosome] | several | - | - | -
Intracellular Transport of Cholesteryl Docosahexanoate, Cholesterol-Ester (22:6, Delta 4, 7, 10, 13, 16, 19) | Cholesteryl Docosahexanoate, Cholesterol-Ester (22:6, Delta 4,7,10,13,16,19) [cytosol] <=> Cholesteryl Docosahexanoate, Cholesterol-Ester (22:6, Delta 4,7,10,13,16,19) [lysosome] | several | - | - | -
Intracellular Transport of Cervonic Acid, C22:6 N-3 | Cervonic Acid, C22:6 N-3 [lysosome] <=> Cervonic Acid, C22:6 N-3 [cytosol] | several | - | - | -
Nitrite Dioxide Transport, Assumed Diffusion | Proton [extracellular space] + Nitrite [extracellular space] <=> Proton [cytosol] + Nitrite [cytosol] | several | - | - | -
Trihexosyl Ceramide Transport, Lysosomal | Trihexosyl Ceramide [cytosol] => Trihexosyl Ceramide [lysosome] | several | - | - | -
Transport of Gd1B | Gd1B [cytosol] <=> Gd1B [lysosome] | several | - | - | -
Transport of Gd3, Lysosomal | Gd3 [lysosome] => Gd3 [cytosol] | several | - | - | -
3'-Phosphoadenylyl Sufate Lysosome Transport | 3'-Phosphoadenylyl Sulfate [cytosol] <=> 3'-Phosphoadenylyl Sulfate [lysosome] | several | - | - | -
Adenosine 3', 5'-Bisphosphate Lysosome Transport | Adenosine 3,5-Bismonophosphate [lysosome] => Adenosine 3,5-Bismonophosphate [cytosol] | several | - | - | -
HMR_0612 | Cytidine-5'-Diphosphate-Diacylglycerol [lysosome] => Cytidine-5'-Diphosphate-Diacylglycerol [endoplasmic reticulum] | several | - | - | -
HMR 0769 | D-Glucosyl-N-Acylsphingosine [cytosol] <=> D-Glucosyl-N-Acylsphingosine [lysosome] | several | - | - | -
HMR 0831 | Ganglioside Gm1 [cytosol] <=> Ganglioside Gm1 [lysosome] | several | - | - | -
HMR 0913 | Psychosine [cytosol] <=> Psychosine [lysosome] | several | - | - | -
HMR_2040 | Estrone [cytosol] <=> Estrone [lysosome] | several | - | - | -
HMR 2087 | 4-Hydroxyestradiol [cytosol] <=> 4-Hydroxyestradiol [lysosome] | several | - | - | -
HMR 2090 | 17Beta-Estradiol-3,4-Semiquinone [cytosol] <=> 17Beta-Estradiol-3,4-Semiquinone [lysosome] | several | - | - | -
HMR_2101 | 17Beta-Estradiol-2,3-Semiquinone [cytosol] <=> 17Beta-Estradiol-2,3-Semiquinone [lysosome] | several | - | - | -
HMR 3597 | Cholesterol Ester [lysosome] => Cholesterol Ester [endoplasmic reticulum] | several | - | - | -
HMR_4314 | D-Sorbitol [cytosol] <=> D-Sorbitol [lysosome] | several | - | (COPE) or (COPA) or (COPB1) or (COPG1) or (COPG2) or (ARCN1) or (COPB2) | -
HMR_4903 | Oxygen [cytosol] <=> Oxygen [lysosome] | several | - | - | -
HMR_5224 | Star [cytosol] => Star [lysosome] | several | - | - | -
HMR_5226 | Gm2A [cytosol] => Gm2A [lysosome] | several | - | - | -
HMR_5228 | Apocytochrome-C [cytosol] => Apocytochrome-C [lysosome] | several | - | - | -
HMR_5230 | LPL [cytosol] => LPL [lysosome] | several | - | - | -
HMR_5248 | Triacylglycerol-Ld-Pool [lysosome] => Triacylglycerol-Ld-Pool [endoplasmic reticulum] | several | - | - | -
HMR_5250 | 1-Phosphatidyl-1D-Myo-Inositol [lysosome] => 1-Phosphatidyl-1D-Myo-Inositol [endoplasmic reticulum] | several | - | - | -
HMR_5251 | Phosphatidylcholine [lysosome] => Phosphatidylcholine [endoplasmic reticulum] | several | - | - | -
HMR_5252 | Phosphatidylethanolamine [lysosome] => Phosphatidylethanolamine [endoplasmic reticulum] | several | - | - | -
HMR_5253 | Phosphatidylserine [lysosome] => Phosphatidylserine [endoplasmic reticulum] | several | - | - | -
HMR_5255 | 1-Acyl-Sn-Glycero-3-Phosphocholine [lysosome] => 1-Acyl-Sn-Glycero-3-Phosphocholine [endoplasmic reticulum] | several | - | - | -
HMR 7199 | Protein-Linked Serine Residue (Glycosaminoglycan Attachment Site) [cytosol] <=> Protein-Linked Serine Residue (Glycosaminoglycan Attachment Site) [lysosome] | several | - | - | -
HMR 7198 | Protein-Linked Serine Residue (Glycosaminoglycan Attachment Site) [lysosome] <=> Protein-Linked Serine Residue (Glycosaminoglycan Attachment Site) [endoplasmic reticulum] | several | - | - | -
HMR_7283 | Protein Asparagine [cytosol] <=> Protein Asparagine [lysosome] | several | - | - | -
HMR 7711 | Adenosine Monophosphate [cytosol] <=> Adenosine Monophosphate [lysosome] | several | - | - | -
HMR 7715 | Uridine-5'-Monophosphate [cytosol] <=> Uridine-5'-Monophosphate [lysosome] | several | - | - | -
HMR 7720 | Cytidine 5'-Monophosphate [cytosol] <=> Cytidine 5'-Monophosphate [lysosome] | several | - | - | -
HMR 7724 | Deoxythymidine-5'-Phosphate [cytosol] <=> Deoxythymidine-5'-Phosphate [lysosome] | several | - | - | -
HMR 7727 | Guanosine-5'-Monophosphate [cytosol] <=> Guanosine-5'-Monophosphate [lysosome] | several | - | - | -
HMR_8490 | Deoxycytidylic Acid [cytosol] <=> Deoxycytidylic Acid [lysosome] | several | - | - | -
HMR_8491 | Deoxyadenosine Monophosphate [cytosol] <=> Deoxyadenosine Monophosphate [lysosome] | several | - | - | -
HMR_8492 | Dgmp [cytosol] <=> Dgmp [lysosome] | several | - | - | -
HMR 8588 | Maltose [cytosol] <=> Maltose [lysosome] | several | - | - | -
HMR 8590 | Maltotriose [cytosol] <=> Maltotriose [lysosome] | several | - | - | -
HMR_9016 | Nicotinamide Adenine Dinucleotide Phosphate - Reduced [cytosol] => Nicotinamide Adenine Dinucleotide Phosphate - Reduced [lysosome] | several | - | - | -
HMR_9018 | Adenosine Diphosphate [cytosol] => Adenosine Diphosphate [lysosome] | several | - | - | -
HMR_9672 | Fatty-Acid-Ld-Tg1-Pool [lysosome] => Fatty-Acid-Ld-Tg1-Pool [cytosol] | several | - | - | -
HMR_9723 | Fatty-Acid-Ld-Pc-Pool [lysosome] => Fatty-Acid-Ld-Pc-Pool [cytosol] | several | - | - | -
HMR_9738 | 10Z-Heptadecenoic Acid [lysosome] => 10Z-Heptadecenoic Acid [cytosol] | several | - | - | -
HMR_9739 | 11Z,14Z-Eicosadienoic Acid [lysosome] => 11Z,14Z-Eicosadienoic Acid [cytosol] | several | - | - | -
HMR_9740 | 11Z,14Z,17Z-Eicosatrienoic Acid [lysosome] => 11Z,14Z,17Z-Eicosatrienoic Acid [cytosol] | several | - | - | -
HMR_9741 | 13Z-Eicosenoic Acid [lysosome] => 13Z-Eicosenoic Acid [cytosol] | several | - | - | -
HMR_9742 | 13Z-Octadecenoic Acid [lysosome] => 13Z-Octadecenoic Acid [cytosol] | several | - | - | -
HMR_9743 | 13Z,16Z-Docosadienoic Acid [lysosome] => 13Z,16Z-Docosadienoic Acid [cytosol] | several | - | - | -
HMR_9744 | (4Z,7Z,10Z,13Z,16Z)-Docosa-4,7,10,13,16-Pentaenoic Acid [lysosome] => (4Z,7Z,10Z,13Z,16Z)-Docosa-4,7,10,13,16-Pentaenoic Acid [cytosol] | several | - | - | -
HMR_9745 | Linoelaidic Acid (All Trans C18:2) [lysosome] => Linoelaidic Acid (All Trans C18:2) [cytosol] | several | - | - | -
HMR_9746 | 6Z,9Z,12Z,15Z,18Z-Tetracosapentaenoic Acid [lysosome] => 6Z,9Z,12Z,15Z,18Z-Tetracosapentaenoic Acid [cytosol] | several | - | - | -
HMR_9747 | 6Z,9Z,12Z,15Z,18Z,21Z-Tetracosahexaenoic Acid [lysosome] => 6Z,9Z,12Z,15Z,18Z,21Z-Tetracosahexaenoic Acid [cytosol] | several | - | - | -
HMR_9748 | 7Z-Octadecenoic Acid [lysosome] => 7Z-Octadecenoic Acid [cytosol] | several | - | - | -
HMR_9749 | 7Z-Tetradecenoic Acid [lysosome] => 7Z-Tetradecenoic Acid [cytosol] | several | - | - | -
HMR_9750 | 9E-Tetradecenoic Acid (N-C14:1) [lysosome] => 9E-Tetradecenoic Acid (N-C14:1) [cytosol] | several | - | - | -
HMR_9751 | 9Z,12Z,15Z,18Z-Tetracosatetraenoic Acid [lysosome] => 9Z,12Z,15Z,18Z-Tetracosatetraenoic Acid [cytosol] | several | - | - | -
HMR_9752 | 9Z,12Z,15Z,18Z,21Z-Tetracosapentaenoic Acid [lysosome] => 9Z,12Z,15Z,18Z,21Z-Tetracosapentaenoic Acid [cytosol] | several | - | - | -
HMR_9753 | 10Z,13Z,16Z,19Z-Docosatetraenoic Acid [lysosome] => 10Z,13Z,16Z,19Z-Docosatetraenoic Acid [cytosol] | several | - | - | -
HMR_9754 | 10Z,13Z,16Z-Docosatriynoic Acid [lysosome] => 10Z,13Z,16Z-Docosatriynoic Acid [cytosol] | several | - | - | -
HMR_9755 | 12Z,15Z,18Z,21Z-Tetracosatetraenoic Acid [lysosome] => 12Z,15Z,18Z,21Z-Tetracosatetraenoic Acid [cytosol] | several | - | - | -
HMR_9756 | 13Z,16Z,19Z-Docosatrienoic Acid [lysosome] => 13Z,16Z,19Z-Docosatrienoic Acid [cytosol] | several | - | - | -
HMR_9757 | 7Z-Hexadecenoic Acid [lysosome] => 7Z-Hexadecenoic Acid [cytosol] | several | - | - | -
HMR_9758 | 8Z,11Z-Eicosadienoic Acid [lysosome] => 8Z,11Z-Eicosadienoic Acid [cytosol] | several | - | - | -
HMR_9759 | 9Z-Eicosenoic Acid [lysosome] => 9Z-Eicosenoic Acid [cytosol] | several | - | - | -
HMR_9760 | 9Z-Heptadecenoic Acid [lysosome] => 9Z-Heptadecenoic Acid [cytosol] | several | - | - | -
HMR_9761 | Adrenic Acid [lysosome] => Adrenic Acid [cytosol] | several | - | - | -
HMR_9763 | Docosanoic Acid [lysosome] => Docosanoic Acid [cytosol] | several | - | - | -
HMR_9764 | Cerotic Acid [lysosome] => Cerotic Acid [cytosol] | several | - | - | -
HMR_9765 | 11Z-Docosenoic Acid [lysosome] => 11Z-Docosenoic Acid [cytosol] | several | - | - | -
HMR_9766 | 13-Docosenoate [lysosome] => 13-Docosenoate [cytosol] | several | - | - | -
HMR_9767 | 11-Cis-Eicosenoate [lysosome] => 11-Cis-Eicosenoate [cytosol] | several | - | - | -
HMR_9771 | Docosapentaenoic Acid [lysosome] => Docosapentaenoic Acid [cytosol] | several | - | - | -
HMR_9772 | Arachidic Acid [lysosome] => Arachidic Acid [cytosol] | several | - | - | -
HMR_9773 | (9E)-Octadecenoic Acid [lysosome] => (9E)-Octadecenoic Acid [cytosol] | several | - | - | -
HMR_9776 | Heneicosanoic Acid [lysosome] => Heneicosanoic Acid [cytosol] | several | - | - | -
HMR_9777 | Dodecanoic Acid [lysosome] => Dodecanoic Acid [cytosol] | several | - | - | -
HMR_9778 | Lignocerate [lysosome] => Lignocerate [cytosol] | several | - | - | -
HMR_9781 | Margaric Acid [lysosome] => Margaric Acid [cytosol] | several | - | - | -
HMR_9782 | 5Z,8Z,11Z-Eicosatrienoic Acid [lysosome] => 5Z,8Z,11Z-Eicosatrienoic Acid [cytosol] | several | - | - | -
HMR_9783 | Tetradecanoic Acid [lysosome] => Tetradecanoic Acid [cytosol] | several | - | - | -
HMR_9784 | Nervonic Acid [lysosome] => Nervonic Acid [cytosol] | several | - | - | -
HMR_9785 | Nonadecanoic Acid [lysosome] => Nonadecanoic Acid [cytosol] | several | - | - | -
HMR_9787 | Omega-3-Arachidonic Acid [lysosome] => Omega-3-Arachidonic Acid [cytosol] | several | - | - | -
HMR_9790 | Pentadecanoic Acid [lysosome] => Pentadecanoic Acid [cytosol] | several | - | - | -
HMR_9791 | 5Z-Tetradecenoic Acid [lysosome] => 5Z-Tetradecenoic Acid [cytosol] | several | - | - | -
HMR_9792 | Octadecanoate (N-C18:0) [lysosome] => Octadecanoate (N-C18:0) [cytosol] | several | - | - | -
HMR_9794 | Tricosanoic Acid [lysosome] => Tricosanoic Acid [cytosol] | several | - | - | -
HMR_9795 | Tridecanoic Acid [lysosome] => Tridecanoic Acid [cytosol] | several | - | - | -
HMR_9796 | 17Z-Hexacosenoic Acid [lysosome] => 17Z-Hexacosenoic Acid [cytosol] | several | - | - | -

Genes: SLC36A1, SLC17A5, SLC29A3, ATP6V1D, ATP6V1H, ATP6V1A, ATP6V0C, ATP6V0B, ATP6V0E1, ATP6V1F, TCIRG1, ATP6V0D2, ATP6V0A2, ATP6V0A4, ATP6V0A1, ATP6V0D1, ATP6V1G3, ATP6V1C2, ATP6V1B1, ATP6V1E1, ATP6V1B2, ATP6V1C1, ATP6V1E2, ATP6V1G2, ATP6V1G1, SLC27A5, SLC38A4, SLC15A4, SLC15A3, COPE, COPA, COPB1, COPG1, COPG2, ARCN1, COPB2

Subsystem: Transport, lysosomal